SRR9220469.asm1 (Gibbons-Lab/2021_microbiome_course_data): Vitamins and Cofactor Biosynthesis
Organism: an organism or community that the file does not name
4 reactions and 2 genes.
The model file names no subsystems; reactions are grouped by the subsystem or pathway that their identifiers have in BiGG, VMH, KEGG or MetaCyc, so a group may be only a fragment of its pathway.

- 4-Amino-5-hydroxymethyl-2-methylpyrimidine + CTP → 4-Amino-2-methyl-5-phosphomethylpyrimidine + CDP + H+ in the cytosol. Hydroxymethylpyrimidine kinase (CTP), encoded by k141_15_184. MetaNetX MNXR143165.
- 4-Amino-5-hydroxymethyl-2-methylpyrimidine + UTP → 4-Amino-2-methyl-5-phosphomethylpyrimidine + H+ + UDP in the cytosol. Hydroxymethylpyrimidine kinase (UTP), encoded by k141_15_184. MetaNetX MNXR143166.
- 4-Amino-5-hydroxymethyl-2-methylpyrimidine + GTP → 4-Amino-2-methyl-5-phosphomethylpyrimidine + GDP + H+ in the cytosol. Hydroxymethylpyrimidine kinase (GTP), encoded by k141_15_184. MetaNetX MNXR143167.
- D-4'-Phosphopantothenate + CTP + L-Cysteine → N-((R)-4-Phosphopantothenoyl)-L-cysteine + CDP + H+ + Phosphate in the cytosol. Phosphopantothenate-cysteine ligase (EC 6.3.2.5), encoded by k141_1_10. MetaNetX MNXR103118.